One subsystem of Brevundimonas-naejangsanensis (paromita98/RECONSTRUCTION-OF-GENOME-SCALE-METABOLIC-MODEL), a genome-scale metabolic model of Brevundimonas naejangsanensis: 12 reactions and 1 gene.

1. ATP:2'-deoxy-5-hydroxymethylcytidine-5'-diphosphate phosphotransferase, EC 2.7.4.6
   ATP + 2'-Deoxy-5-hydroxymethylcytidine-5'-diphosphate ⇌ ADP + 2'-Deoxy-5-hydroxymethylcytidine-5'-triphosphate  (cytosol)
   Genes: NZ_CP032707_1_12503_12087

2. ATP:UDP phosphotransferase, EC 2.7.4.6
   ATP + UDP ⇌ ADP + UTP  (cytosol)
   Genes: NZ_CP032707_1_12503_12087

3. ATP:GDP phosphotransferase, EC 2.7.4.6
   ATP + GDP ⇌ ADP + GTP  (cytosol)
   Genes: NZ_CP032707_1_12503_12087

4. ATP:nucleoside-diphosphate phosphotransferase, EC 2.7.4.6
   ATP + NDP ⇌ ADP + NTP  (cytosol)
   Genes: NZ_CP032707_1_12503_12087

5. ATP:CDP phosphotransferase, EC 2.7.4.6
   ATP + CDP ⇌ ADP + CTP  (cytosol)
   Genes: NZ_CP032707_1_12503_12087

6. ATP:IDP phosphotransferase, EC 2.7.4.6
   ATP + IDP ⇌ ADP + ITP  (cytosol)
   Genes: NZ_CP032707_1_12503_12087

7. ATP:dADP phosphotransferase, EC 2.7.4.6
   ATP + dADP ⇌ ADP + dATP  (cytosol)
   Genes: NZ_CP032707_1_12503_12087

8. ATP:dGDP phosphotransferase, EC 2.7.4.6
   ATP + dGDP ⇌ ADP + dGTP  (cytosol)
   Genes: NZ_CP032707_1_12503_12087

9. ATP:dTDP phosphotransferase, EC 2.7.4.6
   ATP + dTDP ⇌ ADP + TTP  (cytosol)
   Genes: NZ_CP032707_1_12503_12087

10. ATP:dCDP phosphotransferase, EC 2.7.4.6
   ATP + dCDP ⇌ ADP + dCTP  (cytosol)
   Genes: NZ_CP032707_1_12503_12087

11. ATP:dUDP phosphotransferase, EC 2.7.4.6
   ATP + dUDP ⇌ ADP + dUTP  (cytosol)
   Genes: NZ_CP032707_1_12503_12087

12. ATP:dIDP phosphotransferase, EC 2.7.4.6
   ATP + dIDP ⇌ ADP + dITP  (cytosol)
   Genes: NZ_CP032707_1_12503_12087

Subsystem: ppGpp biosynthesis